A KEGG organism pathway
Organism: Microbacterium sp. PAMC 28756 (Prokaryotes > Bacteria > Actinomycetota > Microbacterium)
Derived from the reference map by orthology, which does not show that the pathway is active here.

## Genes
- AXH82_13160: UDP-N-acetylmuramyl pentapeptide phosphotransferase [K02851; EC 2.7.8.33, 2.7.8.35]
- AXH82_13140: serine acetyltransferase [K00640; EC 2.3.1.30]
- AXH82_09245: hypothetical protein [K13658; EC 2.4.1.251]
- AXH82_12460: hypothetical protein [K13658; EC 2.4.1.251]
- AXH82_12385: glycosyl transferase family 2 [K16557; EC 2.4.-.-]

This pathway is Exopolysaccharide biosynthesis - Microbacterium sp. PAMC 28756.
KEGG pathway mip00543
Class: Metabolism > Glycan biosynthesis and metabolism

Extracellular polysaccharides or exopolysaccharides (EPS) are diverse macromolecules synthesized by microorganisms and secreted into the surrounding environment. Major parts of biofilms for bacterial communities are formed by exopolysaccharides, such as colonic acid, alginate, Psl polysaccharide, poly-N-acetyl-glucosamine and vibrio polysaccharide. Other examples of EPSs include amylovoran and stewartan in plant-pathogenic bacteria, as well as industrially used xanthan.
